A KEGG organism pathway
Organism: Pseudomonas lurida (Prokaryotes > Bacteria > other Gammaproteobacteria > Pseudomonas)
Genes are placed on KEGG's reference pathway by orthology. The organism may not use every step.

Reaction sequence 1
(1) Pyruvate => (S)-2-Acetolactate. (S)-2-Acetolactate + CO2 <=> 2 Pyruvate (R00226, EC 2.2.1.6). Catalysed by acetolactate synthase I/II/III large subunit: A7318_06675, A7318_22860; acetolactate synthase I/III small subunit: A7318_22855.
(2) (S)-2-Acetolactate <=> 3-Hydroxy-3-methyl-2-oxobutanoic acid (R05071, EC 1.1.1.86). Catalysed by ketol-acid reductoisomerase: A7318_22850.
(3) 3-Hydroxy-3-methyl-2-oxobutanoic acid => (R)-2,3-Dihydroxy-3-methylbutanoate. (R)-2,3-Dihydroxy-3-methylbutanoate + NADP+ <=> 3-Hydroxy-3-methyl-2-oxobutanoic acid + NADPH + H+ (R04440, EC 1.1.1.86). Catalysed by ketol-acid reductoisomerase: A7318_22850.
* Alternative to steps 2-3: (S)-2-Acetolactate => (R)-2,3-Dihydroxy-3-methylbutanoate. (R)-2,3-Dihydroxy-3-methylbutanoate + NADP+ <=> (S)-2-Acetolactate + NADPH + H+ (R04439, EC 1.1.1.86). Catalysed by ketol-acid reductoisomerase: A7318_22850.
(4) (R)-2,3-Dihydroxy-3-methylbutanoate => 3-Methyl-2-oxobutanoic acid. (R)-2,3-Dihydroxy-3-methylbutanoate <=> 3-Methyl-2-oxobutanoic acid + H2O (R04441, EC 4.2.1.9). Catalysed by dihydroxy-acid dehydratase: A7318_25685.
(5) 3-Methyl-2-oxobutanoic acid <=> L-Valine. L-Valine + 2-Oxoglutarate <=> 3-Methyl-2-oxobutanoic acid + L-Glutamate (R01214, EC 2.6.1.42). Catalysed by branched-chain amino acid aminotransferase: A7318_16950.
(6) New starting compound: 2-Oxobutanoate => (S)-2-Aceto-2-hydroxybutanoate. Pyruvate + 2-Oxobutanoate <=> (S)-2-Aceto-2-hydroxybutanoate + CO2 (R08648, EC 2.2.1.6). Catalysed by acetolactate synthase I/II/III large subunit: A7318_06675, A7318_22860; acetolactate synthase I/III small subunit: A7318_22855.
(7) (S)-2-Aceto-2-hydroxybutanoate <=> (R)-3-Hydroxy-3-methyl-2-oxopentanoate (R05069, EC 1.1.1.86). Catalysed by ketol-acid reductoisomerase: A7318_22850.
(8) (R)-3-Hydroxy-3-methyl-2-oxopentanoate => (R)-2,3-Dihydroxy-3-methylpentanoate. (R)-2,3-Dihydroxy-3-methylpentanoate + NADP+ <=> (R)-3-Hydroxy-3-methyl-2-oxopentanoate + NADPH + H+ (R05068, EC 1.1.1.86). Catalysed by ketol-acid reductoisomerase: A7318_22850.
(9) (R)-2,3-Dihydroxy-3-methylpentanoate => (S)-3-Methyl-2-oxopentanoic acid. (R)-2,3-Dihydroxy-3-methylpentanoate <=> (S)-3-Methyl-2-oxopentanoic acid + H2O (R05070, EC 4.2.1.9). Catalysed by dihydroxy-acid dehydratase: A7318_25685.
(10) (S)-3-Methyl-2-oxopentanoic acid <=> L-Isoleucine. L-Isoleucine + 2-Oxoglutarate <=> (S)-3-Methyl-2-oxopentanoic acid + L-Glutamate (R02199, EC 2.6.1.42). Catalysed by branched-chain amino acid aminotransferase: A7318_16950.

Reaction sequence 2
(1) L-Aspartate => 4-Phospho-L-aspartate. ATP + L-Aspartate <=> ADP + 4-Phospho-L-aspartate (R00480, EC 2.7.2.4). Catalysed by aspartate kinase: A7318_20585.
(2) 4-Phospho-L-aspartate => L-Aspartate 4-semialdehyde. L-Aspartate 4-semialdehyde + Orthophosphate + NADP+ <=> 4-Phospho-L-aspartate + NADPH + H+ (R02291, EC 1.2.1.11). Catalysed by aspartate-semialdehyde dehydrogenase: A7318_17755.
(3) L-Aspartate 4-semialdehyde => (2S,4S)-4-Hydroxy-2,3,4,5-tetrahydrodipicolinate. L-Aspartate 4-semialdehyde + Pyruvate <=> (2S,4S)-4-Hydroxy-2,3,4,5-tetrahydrodipicolinate + H2O (R10147, EC 4.3.3.7). Catalysed by 4-hydroxy-tetrahydrodipicolinate synthase: A7318_06205, A7318_06480, A7318_12365, A7318_14910.
(4) (2S,4S)-4-Hydroxy-2,3,4,5-tetrahydrodipicolinate => 2,3,4,5-Tetrahydrodipicolinate. 2,3,4,5-Tetrahydrodipicolinate + NAD+ + H2O <=> (2S,4S)-4-Hydroxy-2,3,4,5-tetrahydrodipicolinate + NADH + H+ (R04198, EC 1.17.1.8). Catalysed by 4-hydroxy-tetrahydrodipicolinate reductase: A7318_23090. Alternatively: 2,3,4,5-Tetrahydrodipicolinate + NADP+ + H2O <=> (2S,4S)-4-Hydroxy-2,3,4,5-tetrahydrodipicolinate + NADPH + H+ (R04199, EC 1.17.1.8). Catalysed by 4-hydroxy-tetrahydrodipicolinate reductase: A7318_23090.
(5) 2,3,4,5-Tetrahydrodipicolinate => N-Succinyl-2-L-amino-6-oxoheptanedioate. Succinyl-CoA + 2,3,4,5-Tetrahydrodipicolinate + H2O <=> CoA + N-Succinyl-2-L-amino-6-oxoheptanedioate (R04365, EC 2.3.1.117). Catalysed by 2,3,4,5-tetrahydropyridine-2,6-dicarboxylate N-succinyltransferase: A7318_05540.
(6) N-Succinyl-2-L-amino-6-oxoheptanedioate => N-Succinyl-LL-2,6-diaminoheptanedioate. N-Succinyl-LL-2,6-diaminoheptanedioate + 2-Oxoglutarate <=> N-Succinyl-2-L-amino-6-oxoheptanedioate + L-Glutamate (R04475, EC 2.6.1.17). Catalysed by acetylornithine/N-succinyldiaminopimelate aminotransferase: A7318_07155, A7318_24775; N-succinyldiaminopimelate aminotransferase: A7318_05560.
(7) N-Succinyl-LL-2,6-diaminoheptanedioate => LL-2,6-Diaminoheptanedioate. N-Succinyl-LL-2,6-diaminoheptanedioate + H2O <=> Succinate + LL-2,6-Diaminoheptanedioate (R02734, EC 3.5.1.18). Catalysed by succinyl-diaminopimelate desuccinylase: A7318_05515.
(8) LL-2,6-Diaminoheptanedioate <=> meso-2,6-Diaminoheptanedioate (R02735, EC 5.1.1.7). Catalysed by diaminopimelate epimerase: A7318_09000, A7318_14410, A7318_26390.
(9) meso-2,6-Diaminoheptanedioate => L-Lysine. meso-2,6-Diaminoheptanedioate <=> L-Lysine + CO2 (R00451, EC 4.1.1.20). Catalysed by diaminopimelate decarboxylase: A7318_26385.

Reaction sequence 3
(1) 5-Phospho-alpha-D-ribose 1-diphosphate => 1-(5-Phospho-D-ribosyl)-ATP. 1-(5-Phospho-D-ribosyl)-ATP + Diphosphate <=> ATP + 5-Phospho-alpha-D-ribose 1-diphosphate (R01071, EC 2.4.2.17). Catalysed by ATP phosphoribosyltransferase: A7318_03850; ATP phosphoribosyltransferase regulatory subunit: A7318_02425.
(2) 1-(5-Phospho-D-ribosyl)-ATP => Phosphoribosyl-AMP. 1-(5-Phospho-D-ribosyl)-ATP + H2O <=> Phosphoribosyl-AMP + Diphosphate (R04035, EC 3.6.1.31). Catalysed by phosphoribosyl-ATP pyrophosphohydrolase: A7318_01655.
(3) Phosphoribosyl-AMP => 5-(5-Phospho-D-ribosylaminoformimino)-1-(5-phosphoribosyl)-imidazole-4-carboxamide. Phosphoribosyl-AMP + H2O <=> 5-(5-Phospho-D-ribosylaminoformimino)-1-(5-phosphoribosyl)-imidazole-4-carboxamide (R04037, EC 3.5.4.19). Catalysed by phosphoribosyl-AMP cyclohydrolase: hisI (A7318_01650), A7318_27150.
(4) 5-(5-Phospho-D-ribosylaminoformimino)-1-(5-phosphoribosyl)-imidazole-4-carboxamide <=> N-(5'-Phospho-D-1'-ribulosylformimino)-5-amino-1-(5''-phospho-D-ribosyl)-4-imidazolecarboxamide (R04640, EC 5.3.1.16). Catalysed by phosphoribosylformimino-5-aminoimidazole carboxamide ribotide isomerase: A7318_00940.
(5) N-(5'-Phospho-D-1'-ribulosylformimino)-5-amino-1-(5''-phospho-D-ribosyl)-4-imidazolecarboxamide => D-erythro-1-(Imidazol-4-yl)glycerol 3-phosphate. N-(5'-Phospho-D-1'-ribulosylformimino)-5-amino-1-(5''-phospho-D-ribosyl)-4-imidazolecarboxamide + L-Glutamine <=> D-erythro-1-(Imidazol-4-yl)glycerol 3-phosphate + 1-(5'-Phosphoribosyl)-5-amino-4-imidazolecarboxamide + L-Glutamate (R04558, EC 4.3.2.10). Catalysed by imidazole glycerol-phosphate synthase subunit HisF: A7318_00945; imidazole glycerol-phosphate synthase subunit HisH: A7318_00930.
(6) D-erythro-1-(Imidazol-4-yl)glycerol 3-phosphate => 3-(Imidazol-4-yl)-2-oxopropyl phosphate. D-erythro-1-(Imidazol-4-yl)glycerol 3-phosphate <=> 3-(Imidazol-4-yl)-2-oxopropyl phosphate + H2O (R03457, EC 4.2.1.19). Catalysed by imidazoleglycerol-phosphate dehydratase: A7318_00925.
(7) 3-(Imidazol-4-yl)-2-oxopropyl phosphate => L-Histidinol phosphate. L-Histidinol phosphate + 2-Oxoglutarate <=> 3-(Imidazol-4-yl)-2-oxopropyl phosphate + L-Glutamate (R03243, EC 2.6.1.9). Catalysed by histidinol-phosphate aminotransferase: A7318_03860, A7318_07260, A7318_21680.
(8) L-Histidinol phosphate => L-Histidinol. L-Histidinol phosphate + H2O <=> L-Histidinol + Orthophosphate (R03013, EC 3.1.3.15). Catalysed by histidinol-phosphatase: A7318_08575, A7318_25785.
(9) L-Histidinol => L-Histidinal. L-Histidinol + NAD+ <=> L-Histidinal + NADH + H+ (R03012, EC 1.1.1.23). Catalysed by histidinol dehydrogenase: A7318_03855.
(10) L-Histidinal => L-Histidine. L-Histidinal + H2O + NAD+ <=> L-Histidine + NADH + H+ (R01163, EC 1.1.1.23). Catalysed by histidinol dehydrogenase: A7318_03855.

Reaction sequence 4
(1) Phosphoenolpyruvate + D-Erythrose 4-phosphate => 2-Dehydro-3-deoxy-D-arabino-heptonate 7-phosphate. Phosphoenolpyruvate + D-Erythrose 4-phosphate + H2O <=> 2-Dehydro-3-deoxy-D-arabino-heptonate 7-phosphate + Orthophosphate (R01826, EC 2.5.1.54). Catalysed by 3-deoxy-7-phosphoheptulonate synthase: A7318_07545, A7318_07640, A7318_09795.
(2) 2-Dehydro-3-deoxy-D-arabino-heptonate 7-phosphate => 3-Dehydroquinate. 2-Dehydro-3-deoxy-D-arabino-heptonate 7-phosphate <=> 3-Dehydroquinate + Orthophosphate (R03083, EC 4.2.3.4). Catalysed by 3-dehydroquinate synthase: A7318_01485.
(3) 3-Dehydroquinate => 3-Dehydroshikimate. 3-Dehydroquinate <=> 3-Dehydroshikimate + H2O (R03084, EC 4.2.1.10). Catalysed by 3-dehydroquinate dehydratase II: A7318_01965, A7318_18105, A7318_24450.
(4) 3-Dehydroshikimate => Shikimate. Shikimate + NADP+ <=> 3-Dehydroshikimate + NADPH + H+ (R02413, EC 1.1.1.25). Catalysed by shikimate dehydrogenase: A7318_09495, A7318_27510.
(5) Shikimate => Shikimate 3-phosphate. ATP + Shikimate <=> ADP + Shikimate 3-phosphate (R02412, EC 2.7.1.71). Catalysed by shikimate kinase: A7318_01490.
(6) Shikimate 3-phosphate => 5-O-(1-Carboxyvinyl)-3-phosphoshikimate. Phosphoenolpyruvate + Shikimate 3-phosphate <=> Orthophosphate + 5-O-(1-Carboxyvinyl)-3-phosphoshikimate (R03460, EC 2.5.1.19). Catalysed by 3-phosphoshikimate 1-carboxyvinyltransferase: A7318_10660; cyclohexadieny/prephenate dehydrogenase / 3-phosphoshikimate 1-carboxyvinyltransferase: A7318_07265.
(7) 5-O-(1-Carboxyvinyl)-3-phosphoshikimate => Chorismate. 5-O-(1-Carboxyvinyl)-3-phosphoshikimate <=> Chorismate + Orthophosphate (R01714, EC 4.2.3.5). Catalysed by chorismate synthase: A7318_18445.

Reaction sequence 5
(1) Chorismate => Anthranilate. Chorismate + Ammonia <=> Anthranilate + Pyruvate + H2O (R00985, EC 4.1.3.27). Catalysed by anthranilate synthase component I: A7318_24555; anthranilate synthase component II: A7318_24550. Alternatively: Chorismate + L-Glutamine <=> Anthranilate + Pyruvate + L-Glutamate (R00986, EC 4.1.3.27). Catalysed by anthranilate synthase component I: A7318_24555; anthranilate synthase component II: A7318_24550.
(2) Anthranilate => N-(5-Phospho-D-ribosyl)anthranilate. N-(5-Phospho-D-ribosyl)anthranilate + Diphosphate <=> Anthranilate + 5-Phospho-alpha-D-ribose 1-diphosphate (R01073, EC 2.4.2.18). Catalysed by anthranilate phosphoribosyltransferase: A7318_24545.
(3) N-(5-Phospho-D-ribosyl)anthranilate <=> 1-(2-Carboxyphenylamino)-1-deoxy-D-ribulose 5-phosphate (R03509, EC 5.3.1.24). Catalysed by phosphoribosylanthranilate isomerase: A7318_17735.
(4) 1-(2-Carboxyphenylamino)-1-deoxy-D-ribulose 5-phosphate => Indoleglycerol phosphate. 1-(2-Carboxyphenylamino)-1-deoxy-D-ribulose 5-phosphate <=> Indoleglycerol phosphate + CO2 + H2O (R03508, EC 4.1.1.48). Catalysed by indole-3-glycerol phosphate synthase: trpC (A7318_24540).
(5) Indoleglycerol phosphate => L-Tryptophan. L-Serine + Indoleglycerol phosphate <=> L-Tryptophan + D-Glyceraldehyde 3-phosphate + H2O (R02722, EC 4.2.1.20). Catalysed by tryptophan synthase alpha chain: A7318_27565; tryptophan synthase beta chain: A7318_27570.

Reaction sequence 6
(1) L-Glutamate => N-Acetyl-L-glutamate. Acetyl-CoA + L-Glutamate <=> CoA + N-Acetyl-L-glutamate (R00259, EC 2.3.1.1). Catalysed by glutamate N-acetyltransferase / amino-acid N-acetyltransferase: A7318_22600; amino-acid N-acetyltransferase: A7318_25980; N-acetylglutamate synthase: A7318_14945.
(2) N-Acetyl-L-glutamate => N-Acetyl-L-glutamate 5-phosphate. ATP + N-Acetyl-L-glutamate <=> ADP + N-Acetyl-L-glutamate 5-phosphate (R02649, EC 2.7.2.8). Catalysed by acetylglutamate kinase: A7318_26625.
(3) N-Acetyl-L-glutamate 5-phosphate => N-Acetyl-L-glutamate 5-semialdehyde. N-Acetyl-L-glutamate 5-semialdehyde + Orthophosphate + NADP+ <=> N-Acetyl-L-glutamate 5-phosphate + NADPH + H+ (R03443, EC 1.2.1.38). Catalysed by N-acetyl-gamma-glutamyl-phosphate reductase: A7318_24490.
(4) N-Acetyl-L-glutamate 5-semialdehyde => N-Acetylornithine. N-Acetylornithine + 2-Oxoglutarate <=> N-Acetyl-L-glutamate 5-semialdehyde + L-Glutamate (R02283, EC 2.6.1.11). Catalysed by acetylornithine/N-succinyldiaminopimelate aminotransferase: A7318_07155, A7318_24775.
(5) N-Acetylornithine => L-Ornithine. N-Acetylornithine + H2O <=> Acetate + L-Ornithine (R00669, EC 3.5.1.16). Catalysed by acetylornithine deacetylase: A7318_14925, A7318_18060, A7318_25985. Alternatively: N-Acetylornithine + L-Glutamate <=> L-Ornithine + N-Acetyl-L-glutamate (R02282, EC 2.3.1.35). Catalysed by glutamate N-acetyltransferase / amino-acid N-acetyltransferase: A7318_22600.

Reaction sequence 7
(1) Glycerone phosphate <=> D-Glyceraldehyde 3-phosphate. D-Glyceraldehyde 3-phosphate <=> Glycerone phosphate (R01015, EC 5.3.1.1). Catalysed by triosephosphate isomerase (TIM): A7318_23040.
(2) D-Glyceraldehyde 3-phosphate <=> 3-Phospho-D-glyceroyl phosphate. D-Glyceraldehyde 3-phosphate + Orthophosphate + NAD+ <=> 3-Phospho-D-glyceroyl phosphate + NADH + H+ (R01061, EC 1.2.1.12). Catalysed by glyceraldehyde 3-phosphate dehydrogenase (phosphorylating): A7318_06985, A7318_22445.
(3) 3-Phospho-D-glyceroyl phosphate <=> 3-Phospho-D-glycerate. ATP + 3-Phospho-D-glycerate <=> ADP + 3-Phospho-D-glyceroyl phosphate (R01512, EC 2.7.2.3). Catalysed by phosphoglycerate kinase: A7318_25220.
(4) 3-Phospho-D-glycerate <=> 2-Phospho-D-glycerate. 2-Phospho-D-glycerate <=> 3-Phospho-D-glycerate (R01518, EC 5.4.2.12). Catalysed by 2,3-bisphosphoglycerate-independent phosphoglycerate mutase: A7318_00975.
(5) 2-Phospho-D-glycerate <=> Phosphoenolpyruvate. 2-Phospho-D-glycerate <=> Phosphoenolpyruvate + H2O (R00658, EC 4.2.1.11). Catalysed by enolase 1/2/3: A7318_05675.
(6) Phosphoenolpyruvate => Pyruvate. ATP + Pyruvate <=> ADP + Phosphoenolpyruvate (R00200, EC 2.7.1.40). Catalysed by pyruvate kinase: A7318_07970, A7318_22520.

Reaction sequence 8
(1) L-Aspartate => 4-Phospho-L-aspartate. Reaction R00480 (A7318_20585), as in step 1 of reaction sequence 2.
(2) 4-Phospho-L-aspartate => L-Aspartate 4-semialdehyde. Reaction R02291 (A7318_17755), as in step 2 of reaction sequence 2.
(3) L-Aspartate 4-semialdehyde => L-Homoserine. L-Homoserine + NAD+ <=> L-Aspartate 4-semialdehyde + NADH + H+ (R01773, EC 1.1.1.3). Catalysed by homoserine dehydrogenase: A7318_22260. Alternatively: L-Homoserine + NADP+ <=> L-Aspartate 4-semialdehyde + NADPH + H+ (R01775, EC 1.1.1.3). Catalysed by homoserine dehydrogenase: A7318_22260.
(4) L-Homoserine => O-Phospho-L-homoserine. ATP + L-Homoserine <=> ADP + O-Phospho-L-homoserine (R01771, EC 2.7.1.39). Catalysed by phosphoserine / homoserine phosphotransferase: A7318_19890; homoserine kinase type II: A7318_27775.
(5) O-Phospho-L-homoserine => L-Threonine. O-Phospho-L-homoserine + H2O <=> L-Threonine + Orthophosphate (R01466, EC 4.2.3.1). Catalysed by threonine synthase: A7318_22265.

Reaction sequence 9
(1) D-Fructose 6-phosphate + D-Glyceraldehyde 3-phosphate <=> D-Erythrose 4-phosphate + D-Xylulose 5-phosphate (R01067, EC 2.2.1.1). Catalysed by transketolase: A7318_14135, A7318_16280, A7318_16285, A7318_25230.
(2) D-Erythrose 4-phosphate + D-Fructose 6-phosphate <=> Sedoheptulose 7-phosphate + D-Glyceraldehyde 3-phosphate. Sedoheptulose 7-phosphate + D-Glyceraldehyde 3-phosphate <=> D-Erythrose 4-phosphate + D-Fructose 6-phosphate (R08575, EC 2.2.1.2). Catalysed by transaldolase: A7318_07075, A7318_08930, A7318_16245.
(3) Sedoheptulose 7-phosphate + D-Glyceraldehyde 3-phosphate <=> D-Ribose 5-phosphate + D-Xylulose 5-phosphate (R01641, EC 2.2.1.1). Catalysed by transketolase: A7318_14135, A7318_16280, A7318_16285, A7318_25230.
(4) D-Xylulose 5-phosphate <=> D-Ribulose 5-phosphate. D-Ribulose 5-phosphate <=> D-Xylulose 5-phosphate (R01529, EC 5.1.3.1). Catalysed by ribulose-phosphate 3-epimerase: A7318_24565.
(5) D-Ribulose 5-phosphate <=> D-Ribose 5-phosphate. D-Ribose 5-phosphate <=> D-Ribulose 5-phosphate (R01056, EC 5.3.1.6). Catalysed by ribose 5-phosphate isomerase A: A7318_25800.

Reaction sequence 10
(1) 3-Phospho-D-glycerate <=> 3-Phosphonooxypyruvate. 3-Phospho-D-glycerate + NAD+ <=> 3-Phosphonooxypyruvate + NADH + H+ (R01513, EC 1.1.1.95). Catalysed by D-3-phosphoglycerate dehydrogenase / 2-oxoglutarate reductase: A7318_25825.
(2) 3-Phosphonooxypyruvate <=> O-Phospho-L-serine. O-Phospho-L-serine + 2-Oxoglutarate <=> 3-Phosphonooxypyruvate + L-Glutamate (R04173, EC 2.6.1.52). Catalysed by phosphoserine aminotransferase: A7318_07250.
(3) O-Phospho-L-serine => L-Serine. O-Phospho-L-serine + H2O <=> L-Serine + Orthophosphate (R00582, EC 3.1.3.3). Catalysed by phosphoserine phosphatase: A7318_02520; phosphoserine / homoserine phosphotransferase: A7318_19890.

Reaction sequence 11
(1) Chorismate <=> Prephenate (R01715, EC 5.4.99.5). Catalysed by chorismate mutase: A7318_01015; chorismate mutase / prephenate dehydratase: A7318_07255.
(2) Prephenate => Phenylpyruvate. Prephenate <=> Phenylpyruvate + H2O + CO2 (R01373, EC 4.2.1.51, 4.2.1.91). Catalysed by cyclohexadienyl dehydratase: A7318_06720; chorismate mutase / prephenate dehydratase: A7318_07255.
(3) Phenylpyruvate => L-Phenylalanine. L-Phenylalanine + 2-Oxoglutarate <=> Phenylpyruvate + L-Glutamate (R00694, EC 2.6.1.1, 2.6.1.57, 2.6.1.9). Catalysed by aspartate aminotransferase: A7318_19025; histidinol-phosphate aminotransferase: A7318_03860, A7318_07260, A7318_21680; aromatic-amino-acid transaminase: A7318_17870.

Reaction sequence 12
(1) Chorismate => Prephenate. Reaction R01715 (A7318_01015, A7318_07255), as in step 1 of reaction sequence 11.
(2) Prephenate => L-Arogenate. Oxaloacetate + L-Arogenate <=> L-Aspartate + Prephenate (R01731, EC 2.6.1.57). Catalysed by aromatic-amino-acid transaminase: A7318_17870.
(3) L-Arogenate => L-Tyrosine. L-Arogenate + NAD+ <=> L-Tyrosine + CO2 + NADH + H+ (R00732, EC 1.3.1.43). Catalysed by cyclohexadieny/prephenate dehydrogenase / 3-phosphoshikimate 1-carboxyvinyltransferase: A7318_07265.

Reaction sequence 13
(1) Oxaloacetate + Acetyl-CoA => Citrate. Citrate + CoA <=> Acetyl-CoA + H2O + Oxaloacetate (R00351, EC 2.3.3.1, 2.3.3.5). Catalysed by citrate synthase: A7318_08050; 2-methylcitrate synthase: A7318_19855.
(2) Citrate => Isocitrate. Citrate <=> cis-Aconitate + H2O (R01325, EC 4.2.1.3). Catalysed by aconitate hydratase: A7318_06870, A7318_14205; aconitate hydratase 2 / 2-methylisocitrate dehydratase: A7318_11975. Then: Isocitrate <=> cis-Aconitate + H2O (R01900, EC 4.2.1.3). Catalysed by aconitate hydratase: A7318_06870, A7318_14205; aconitate hydratase 2 / 2-methylisocitrate dehydratase: A7318_11975. Alternatively: Citrate <=> Isocitrate (R01324, EC 4.2.1.3). Catalysed by aconitate hydratase: A7318_06870, A7318_14205; aconitate hydratase 2 / 2-methylisocitrate dehydratase: A7318_11975.
(3) Isocitrate => 2-Oxoglutarate. Isocitrate + NADP+ <=> Oxalosuccinate + NADPH + H+ (R01899, EC 1.1.1.42). Catalysed by isocitrate dehydrogenase: A7318_15520, A7318_15525. Then: Oxalosuccinate <=> 2-Oxoglutarate + CO2 (R00268, EC 1.1.1.42). Catalysed by isocitrate dehydrogenase: A7318_15520, A7318_15525. Alternatively: Isocitrate + NADP+ <=> 2-Oxoglutarate + CO2 + NADPH + H+ (R00267, EC 1.1.1.42). Catalysed by isocitrate dehydrogenase: A7318_15520, A7318_15525.

Reaction sequence 14
(1) L-Glutamate => L-Glutamyl 5-phosphate. ATP + L-Glutamate <=> ADP + L-Glutamyl 5-phosphate (R00239, EC 2.7.2.11). Catalysed by glutamate 5-kinase: A7318_21500.
(2) L-Glutamyl 5-phosphate => L-Glutamate 5-semialdehyde. L-Glutamate 5-semialdehyde + Orthophosphate + NADP+ <=> L-Glutamyl 5-phosphate + NADPH + H+ (R03313, EC 1.2.1.41). Catalysed by glutamate-5-semialdehyde dehydrogenase: A7318_24145.
(3) L-Glutamate 5-semialdehyde => (S)-1-Pyrroline-5-carboxylate. L-Glutamate 5-semialdehyde <=> (S)-1-Pyrroline-5-carboxylate + H2O (R03314). Non-enzymatic.
(4) (S)-1-Pyrroline-5-carboxylate => L-Proline. L-Proline + NADP+ <=> (S)-1-Pyrroline-5-carboxylate + NADPH + H+ (R01251, EC 1.5.1.2). Catalysed by pyrroline-5-carboxylate reductase: A7318_12400, A7318_14815, A7318_25525.

Reaction sequence 15
(1) Carbamoyl phosphate + L-Ornithine => L-Citrulline. Carbamoyl phosphate + L-Ornithine <=> Orthophosphate + L-Citrulline (R01398, EC 2.1.3.3). Catalysed by ornithine carbamoyltransferase: A7318_05000, A7318_22805.
(2) L-Citrulline + L-Aspartate => N-(L-Arginino)succinate. ATP + L-Citrulline + L-Aspartate <=> AMP + Diphosphate + N-(L-Arginino)succinate (R01954, EC 6.3.4.5). Catalysed by argininosuccinate synthase: A7318_05045.
(3) N-(L-Arginino)succinate => L-Arginine + Fumarate. N-(L-Arginino)succinate <=> Fumarate + L-Arginine (R01086, EC 4.3.2.1). Catalysed by argininosuccinate lyase: A7318_20700, A7318_26345.

Reaction sequence 16
(1) L-Serine => O-Acetyl-L-serine. L-Serine + Acetyl-CoA <=> O-Acetyl-L-serine + CoA (R00586, EC 2.3.1.30). Catalysed by serine O-acetyltransferase: A7318_00515, A7318_07350, A7318_19830, A7318_21960.
(2) O-Acetyl-L-serine + Hydrogen sulfide => L-Cysteine. O-Acetyl-L-serine + Hydrogen sulfide <=> L-Cysteine + Acetate (R00897, EC 2.5.1.47). Catalysed by cysteine synthase: A7318_06860, A7318_19825.

Reaction sequence 17
(1) L-Serine + L-Homocysteine => L-Cystathionine. L-Serine + L-Homocysteine <=> L-Cystathionine + H2O (R01290, EC 4.2.1.22). Catalysed by cystathionine beta-synthase: A7318_12360.
(2) L-Cystathionine => L-Cysteine. L-Cystathionine + H2O <=> L-Cysteine + Ammonia + 2-Oxobutanoate (R01001, EC 4.4.1.1). Catalysed by cystathionine gamma-lyase: A7318_12355.

Reaction sequence 18 (genes listed for only part of it)
(1) L-Aspartate => 4-Phospho-L-aspartate. Reaction R00480 (A7318_20585), as in step 1 of reaction sequence 2.
(2) 4-Phospho-L-aspartate => L-Aspartate 4-semialdehyde. Reaction R02291 (A7318_17755), as in step 2 of reaction sequence 2.
(3) L-Aspartate 4-semialdehyde => L-Homoserine. Reaction R01773 (A7318_22260), as in step 3 of reaction sequence 8. Alternatively: Reaction R01775 (A7318_22260), as in step 3 of reaction sequence 8.
(4) L-Homoserine => O-Succinyl-L-homoserine. Succinyl-CoA + L-Homoserine <=> CoA + O-Succinyl-L-homoserine (R01777, EC 2.3.1.46). Catalysed by homoserine O-acetyltransferase/O-succinyltransferase: A7318_25535.
(5) O-Succinyl-L-homoserine => L-Cystathionine. Reaction R03260. No gene is listed for this step.
(6) From the product of step 3: L-Homoserine => O-Phospho-L-homoserine. Reaction R01771 (A7318_19890, A7318_27775), as in step 4 of reaction sequence 8.
(7) O-Phospho-L-homoserine => L-Cystathionine. Reaction R13363. No gene is listed for this step.
(8) L-Cystathionine => L-Homocysteine. L-Cystathionine + H2O <=> L-Homocysteine + Ammonia + Pyruvate (R01286, EC 4.4.1.13). Catalysed by cysteine-S-conjugate beta-lyase: A7318_11860.
(9) L-Homocysteine => L-Methionine. 5-Methyltetrahydrofolate + L-Homocysteine <=> Tetrahydrofolate + L-Methionine (R00946, EC 2.1.1.13). Catalysed by 5-methyltetrahydrofolate--homocysteine methyltransferase: A7318_11200. Alternatively: 5-Methyltetrahydropteroyltri-L-glutamate + L-Homocysteine <=> Tetrahydropteroyltri-L-glutamate + L-Methionine (R04405, EC 2.1.1.14). Catalysed by 5-methyltetrahydropteroyltriglutamate--homocysteine methyltransferase: A7318_14340.

Reaction sequence 19
(1) Chorismate => Prephenate. Reaction R01715 (A7318_01015, A7318_07255), as in step 1 of reaction sequence 11.
(2) Prephenate => 3-(4-Hydroxyphenyl)pyruvate. Prephenate + NAD+ <=> 3-(4-Hydroxyphenyl)pyruvate + CO2 + NADH + H+ (R01728, EC 1.3.1.12). Catalysed by cyclohexadieny/prephenate dehydrogenase / 3-phosphoshikimate 1-carboxyvinyltransferase: A7318_07265.
(3) 3-(4-Hydroxyphenyl)pyruvate => L-Tyrosine. L-Tyrosine + 2-Oxoglutarate <=> 3-(4-Hydroxyphenyl)pyruvate + L-Glutamate (R00734, EC 2.6.1.1, 2.6.1.57, 2.6.1.9). Catalysed by aspartate aminotransferase: A7318_19025; histidinol-phosphate aminotransferase: A7318_03860, A7318_07260, A7318_21680; aromatic-amino-acid transaminase: A7318_17870.

Reaction sequence 20 (genes listed for only part of it)
(1) Pyruvate => (R)-2-Methylmalate. Reaction R07399. No gene is listed for this step.
(2) (R)-2-Methylmalate => 2-Methylmaleate. (R)-2-Methylmalate <=> 2-Methylmaleate + H2O (R03896, EC 4.2.1.35). Catalysed by 3-isopropylmalate/(R)-2-methylmalate dehydratase large subunit: A7318_08735, A7318_17775; 3-isopropylmalate/(R)-2-methylmalate dehydratase small subunit: A7318_08730, A7318_17770.
(3) 2-Methylmaleate => D-erythro-3-Methylmalate. 2-Methylmaleate + H2O <=> D-erythro-3-Methylmalate (R03898, EC 4.2.1.35). Catalysed by 3-isopropylmalate/(R)-2-methylmalate dehydratase large subunit: A7318_08735, A7318_17775; 3-isopropylmalate/(R)-2-methylmalate dehydratase small subunit: A7318_08730, A7318_17770.
(4) D-erythro-3-Methylmalate => 2-Oxobutanoate. 2-Oxobutanoate + CO2 + NADH + H+ <=> D-erythro-3-Methylmalate + NAD+ (R00994, EC 1.1.1.85). Catalysed by 3-isopropylmalate dehydrogenase: A7318_17760.

Further reactions
* N-Acetyl-L-citrulline => L-Citrulline. N-Acetyl-L-citrulline + H2O <=> Acetate + L-Citrulline (R09107, EC 3.5.1.16). Catalysed by acetylornithine deacetylase: A7318_14925, A7318_18060, A7318_25985.
* L-Threonine => 2-Oxobutanoate. L-Threonine <=> 2-Oxobutanoate + Ammonia (R00996, EC 4.3.1.19). Catalysed by threonine dehydratase: A7318_25795.
* L-Methionine => S-Adenosyl-L-methionine. Orthophosphate + Diphosphate + S-Adenosyl-L-methionine <=> ATP + L-Methionine + H2O (R00177, EC 2.5.1.6). Catalysed by S-adenosylmethionine synthetase: A7318_25240.
* D-Fructose 1,6-bisphosphate <=> D-Glyceraldehyde 3-phosphate. D-Fructose 1,6-bisphosphate <=> Glycerone phosphate + D-Glyceraldehyde 3-phosphate (R01068, EC 4.1.2.13). Catalysed by fructose-bisphosphate aldolase, class II: A7318_25205.
* L-Arogenate => L-Phenylalanine. L-Arogenate <=> L-Phenylalanine + H2O + CO2 (R00691, EC 4.2.1.51, 4.2.1.91). Catalysed by cyclohexadienyl dehydratase: A7318_06720; chorismate mutase / prephenate dehydratase: A7318_07255.
* D-Ribose 5-phosphate => 5-Phospho-alpha-D-ribose 1-diphosphate. ATP + D-Ribose 5-phosphate <=> AMP + 5-Phospho-alpha-D-ribose 1-diphosphate (R01049, EC 2.7.6.1). Catalysed by ribose-phosphate pyrophosphokinase: A7318_02865.
* L-Aspartate 4-semialdehyde => L-2,4-Diaminobutanoate. L-Glutamate + L-Aspartate 4-semialdehyde <=> 2-Oxoglutarate + L-2,4-Diaminobutanoate (R06977, EC 2.6.1.76). Catalysed by diaminobutyrate-2-oxoglutarate transaminase: A7318_18625.
* Pyruvate => Oxaloacetate. ATP + Pyruvate + HCO3- <=> ADP + Orthophosphate + Oxaloacetate (R00344, EC 6.4.1.1). Catalysed by pyruvate carboxylase subunit A: A7318_27040; pyruvate carboxylase subunit B: A7318_27035.
* 3-Methyl-2-oxobutanoic acid => alpha-Isopropylmalate. alpha-Isopropylmalate + CoA <=> Acetyl-CoA + 3-Methyl-2-oxobutanoic acid + H2O (R01213, EC 2.3.3.13). Catalysed by 2-isopropylmalate synthase: A7318_22060.
* alpha-Isopropylmalate => (2R,3S)-3-Isopropylmalate. (2R,3S)-3-Isopropylmalate <=> alpha-Isopropylmalate (R10170, EC 4.2.1.33). Catalysed by 3-isopropylmalate/(R)-2-methylmalate dehydratase large subunit: A7318_08735, A7318_17775; 3-isopropylmalate/(R)-2-methylmalate dehydratase small subunit: A7318_08730, A7318_17770.
* (2R,3S)-3-Isopropylmalate => 4-Methyl-2-oxopentanoate. (2R,3S)-3-Isopropylmalate + NAD+ <=> 4-Methyl-2-oxopentanoate + CO2 + NADH + H+ (R10052, EC 1.1.1.85). Catalysed by 3-isopropylmalate dehydrogenase: A7318_17760.
* L-Aspartate <=> Oxaloacetate. L-Aspartate + 2-Oxoglutarate <=> Oxaloacetate + L-Glutamate (R00355, EC 2.6.1.1). Catalysed by aspartate aminotransferase: A7318_19025.
* L-Aspartate => L-Asparagine. ATP + L-Aspartate + L-Glutamine + H2O <=> AMP + Diphosphate + L-Asparagine + L-Glutamate (R00578, EC 6.3.5.4). Catalysed by asparagine synthase (glutamine-hydrolysing): A7318_10215, A7318_18370.
* L-Glutamate => L-Glutamine. ATP + L-Glutamate + Ammonia <=> ADP + Orthophosphate + L-Glutamine (R00253, EC 6.3.1.2). Catalysed by glutamine synthetase: A7318_01020, A7318_06725, A7318_09655, A7318_11710, A7318_25920, A7318_25925.
* L-Glutamine => L-Glutamate. 2 L-Glutamate + NADP+ <=> L-Glutamine + 2-Oxoglutarate + NADPH + H+ (R00114, EC 1.4.1.13). Catalysed by glutamate synthase (NADPH) large chain: A7318_01470; glutamate synthase (NADPH) small chain: A7318_01465.
* L-Threonine <=> Glycine. L-Threonine <=> Glycine + Acetaldehyde (R00751, EC 4.1.2.48). Catalysed by threonine aldolase: A7318_20595, A7318_24995.
* Glycine <=> L-Serine. 5,10-Methylenetetrahydrofolate + Glycine + H2O <=> Tetrahydrofolate + L-Serine (R00945, EC 2.1.2.1). Catalysed by glycine hydroxymethyltransferase: glyA (A7318_23305), glyA (A7318_24985).
* L-Serine => Pyruvate. L-Serine <=> Pyruvate + Ammonia (R00220, EC 4.3.1.17, 4.3.1.19). Catalysed by L-serine dehydratase: A7318_04505, A7318_22775, A7318_25100; threonine dehydratase: A7318_25795.
* L-Ornithine => L-Proline. L-Ornithine <=> L-Proline + Ammonia (R00671, EC 4.3.1.12). Catalysed by ornithine cyclodeaminase: A7318_16940.
* 2-Oxoglutarate <=> L-Glutamate. L-Alanine + 2-Oxoglutarate <=> Pyruvate + L-Glutamate (R00258, EC 2.6.1.2). Catalysed by alanine-synthesizing transaminase: A7318_07680.
* (S)-1-Pyrroline-5-carboxylate => L-Proline. L-Proline + NAD+ <=> (S)-1-Pyrroline-5-carboxylate + NADH + H+ (R01248, EC 1.5.1.2). Catalysed by pyrroline-5-carboxylate reductase: A7318_12400, A7318_14815, A7318_25525.
* O-Phospho-L-serine => L-Cysteine. O-Phospho-L-serine + Hydrogen sulfide <=> L-Cysteine + Orthophosphate (R07274, EC 2.5.1.47). Catalysed by cysteine synthase: A7318_06860, A7318_19825.
* L-Phenylalanine => L-Tyrosine. Tetrahydrobiopterin + L-Phenylalanine + Oxygen <=> Dihydrobiopterin + L-Tyrosine + H2O (R01795, EC 1.14.16.1). Catalysed by phenylalanine-4-hydroxylase: A7318_19015.
* O-Acetyl-L-serine => S-Sulfo-L-cysteine. O-Acetyl-L-serine + Thiosulfate <=> S-Sulfo-L-cysteine + Acetate (R03132, EC 2.5.1.144). Catalysed by S-sulfo-L-cysteine synthase (O-acetyl-L-serine-dependent): A7318_19250.
* L-Histidinol => L-Histidine. L-Histidinol + 2 NAD+ + H2O <=> L-Histidine + 2 NADH + 2 H+ (R01158, EC 1.1.1.23). Catalysed by histidinol dehydrogenase: A7318_03855.
* L-Leucine <=> 4-Methyl-2-oxopentanoate. L-Leucine + 2-Oxoglutarate <=> 4-Methyl-2-oxopentanoate + L-Glutamate (R01090, EC 2.6.1.42). Catalysed by branched-chain amino acid aminotransferase: A7318_16950.

The pathway described above: Biosynthesis of amino acids - Pseudomonas lurida
KEGG pathway pfx01230
Class: Pathway map

This map presents a modular architecture of the biosynthesis pathways of twenty amino acids, which may be viewed as consisting of the core part and its extensions. The core part is the KEGG module for conversion of three-carbon compounds from glyceraldehyde-3P to pyruvate, together with the pathways around serine and glycine. This KEGG module is the most conserved one in the KEGG MODULE database and is found in almost all the completely sequenced genomes. The extensions are the pathways containing the reaction modules RM001, RM033, RM032, and RM002 for biosynthesis of branched-chain amino acids (left) and basic amino acids (bottom), and the pathways for biosynthesis of histidine and aromatic amino acids (top right). It is interesting to note that the so-called essential amino acids that cannot be synthesized in human and other organisms generally appear in these extensions. Furthermore, the bottom extension of basic amino acids appears to be most divergent containing multiple pathways for lysine biosynthesis and multiple gene sets for arginine biosynthesis.

Modules complete in this genome
* Valine/isoleucine biosynthesis, pyruvate => valine / 2-oxobutanoate => isoleucine (M00019)
* Serine biosynthesis, glycerate-3P => serine (M00020)
* Cysteine biosynthesis, serine => cysteine (M00021)
* Shikimate pathway, phosphoenolpyruvate + erythrose-4P => chorismate (M00022)
* Tryptophan biosynthesis, chorismate => tryptophan (M00023)
* Phenylalanine biosynthesis, chorismate => phenylpyruvate => phenylalanine (M00024)
* Histidine biosynthesis, PRPP => histidine (M00026)
* Ornithine biosynthesis, glutamate => ornithine (M00028)
* Tyrosine biosynthesis, chorismate => arogenate => tyrosine (M00040)
* Cysteine biosynthesis, homocysteine + serine => cysteine (M00338)
* Citrate cycle, first carbon oxidation, oxaloacetate => 2-oxoglutarate (M00010)
* Glycolysis, core module involving three-carbon compounds (M00002)
* PRPP biosynthesis, ribose-5P => PRPP (M00005)
* Pentose phosphate pathway, non-oxidative phase, fructose-6P => ribose-5P (M00007)
* Proline biosynthesis, glutamate => proline (M00015)
* Lysine biosynthesis, succinyl-DAP pathway, aspartate => lysine (M00016)
* Threonine biosynthesis, aspartate => homoserine => threonine (M00018)
* Isoleucine biosynthesis, threonine => 2-oxobutanoate => isoleucine (M00570)
* Leucine biosynthesis, 2-oxoisovalerate => 2-oxoisocaproate (M00432)
* Arginine biosynthesis, ornithine => arginine (M00844)
